Path2Models BMID000000140506: Stilbenoid, diarylheptanoid and gingerol biosynthesis
Organism: Nakamurella multipartita (strain ATCC 700099 / DSM 44233 / JCM 9543 / Y-104)
1 reaction and 1 gene.
The model assigns no subsystems; reactions are grouped by the KEGG pathway of their KEGG reaction, so a group may be only a fragment of its pathway. Arrows are two-way because the pipeline did not curate directions.

1. R04257, EC 1.14.-.-
   piceatannol <-> trans-resveratrol  (intracellular)
   Genes: Namu_4939